Peptide metabolism in Bacillus thuringiensis serovar pondicheriensis BGSC 4BA1
Subsystem of AGORA2 Bacillus thuringiensis serovar pondicheriensis BGSC 4BA1, a genome-scale metabolic model of Bacillus thuringiensis serovar pondicheriensis BGSC 4BA1, version 2.01. It holds 18 reactions and 6 genes.

reaction | equation | compartment | EC | gene rule | PMID
ALAASP1c: Hydrolysis of L-alanyl-L-aspartate | L-alanyl-L-aspartate + H2O <-> L-alanine + L-aspartate | cytosol | 3.4.11.23 | (BTHUR0010_RS25755 or BTHUR0010_RS00630 or BTHUR0010_RS07545) or BTHUR0010_RS23950 or BTHUR0010_RS20325 or BTHUR0010_RS11940 | -
ALAGLN1c: Hydrolysis of L-alanyl-L-glutamine | L-alanyl-L-glutamine + H2O <-> L-alanine + L-glutamine | cytosol | 3.4.11.23 | (BTHUR0010_RS07545 or BTHUR0010_RS00630 or BTHUR0010_RS25755) or BTHUR0010_RS23950 or BTHUR0010_RS20325 or BTHUR0010_RS11940 | -
ALAGLU1c: Hydrolysis of L-alanyl-L-glutamate | L-alanyl-L-glutamate + H2O <-> L-alanine + L-glutamate | cytosol | 3.4.11.23 | (BTHUR0010_RS25755 or BTHUR0010_RS00630 or BTHUR0010_RS07545) or BTHUR0010_RS23950 or BTHUR0010_RS20325 or BTHUR0010_RS11940 | -
ALAGLY1c: Hydrolysis of L-alanylglycine | L-alanylglycine + H2O <-> L-alanine + Glycine | cytosol | 3.4.11.23 | (BTHUR0010_RS25755 or BTHUR0010_RS07545 or BTHUR0010_RS00630) or BTHUR0010_RS23950 or BTHUR0010_RS20325 or BTHUR0010_RS11940 | -
ALAHIS1c: Hydrolysis of L-alanyl-L-histidine | L-alanyl-L-histidine + H2O <-> L-alanine + L-histidine | cytosol | 3.4.11.23 | (BTHUR0010_RS25755 or BTHUR0010_RS07545 or BTHUR0010_RS00630) or BTHUR0010_RS23950 or BTHUR0010_RS20325 or BTHUR0010_RS11940 | -
ALALEU1c: Hydrolysis of L-alanyl-L-leucine | L-alanyl-L-leucine + H2O <-> L-alanine + L-leucine | cytosol | 3.4.11.23 | (BTHUR0010_RS25755 or BTHUR0010_RS07545 or BTHUR0010_RS00630) or BTHUR0010_RS23950 or BTHUR0010_RS20325 or BTHUR0010_RS11940 | -
ALATHR1c: Hydrolysis of L-alanyl-L-threonine | L-alanyl-L-threonine + H2O <-> L-alanine + L-threonine | cytosol | 3.4.11.23 | (BTHUR0010_RS07545 or BTHUR0010_RS00630 or BTHUR0010_RS25755) or BTHUR0010_RS23950 or BTHUR0010_RS20325 or BTHUR0010_RS11940 | -
METALA1c: Hydrolysis of L-methionyl-L-alanine | H2O + L-methionyl-L-alanine <-> L-alanine + L-methionine | cytosol | 3.4.11.23 | (BTHUR0010_RS00630 or BTHUR0010_RS07545 or BTHUR0010_RS25755) or BTHUR0010_RS23950 or BTHUR0010_RS20325 or BTHUR0010_RS11940 | -
GLYMET1c: Hydrolysis of Glycyl-L-methionine | Glycyl-L-methionine + H2O <-> Glycine + L-methionine | cytosol | 3.4.11.23 | (BTHUR0010_RS25755 or BTHUR0010_RS07545 or BTHUR0010_RS00630) or BTHUR0010_RS23950 or BTHUR0010_RS20325 or BTHUR0010_RS11940 | -
GLYASN1c: Hydrolysis of Glycyl-L-asparagine | Glycyl-L-asparagine + H2O <-> L-asparagine + Glycine | cytosol | 3.4.11.23 | (BTHUR0010_RS00630 or BTHUR0010_RS07545 or BTHUR0010_RS25755) or BTHUR0010_RS23950 or BTHUR0010_RS20325 or BTHUR0010_RS11940 | -
GLYASP1c: Hydrolysis of Glycyl-L-aspartate | Glycyl-L-aspartate + H2O <-> L-aspartate + Glycine | cytosol | 3.4.11.23 | (BTHUR0010_RS25755 or BTHUR0010_RS07545 or BTHUR0010_RS00630) or BTHUR0010_RS23950 or BTHUR0010_RS20325 or BTHUR0010_RS11940 | -
GLYGLN1c: Hydrolysis of Glycyl-L-glutamine | Glycyl-L-glutamine + H2O <-> L-glutamine + Glycine | cytosol | 3.4.11.23 | (BTHUR0010_RS00630 or BTHUR0010_RS07545 or BTHUR0010_RS25755) or BTHUR0010_RS23950 or BTHUR0010_RS20325 or BTHUR0010_RS11940 | -
GLYGLU1c: Hydrolysis of Glycyl-L-glutamate | Glycyl-L-glutamate + H2O <-> L-glutamate + Glycine | cytosol | 3.4.11.23 | (BTHUR0010_RS00630 or BTHUR0010_RS07545 or BTHUR0010_RS25755) or BTHUR0010_RS23950 or BTHUR0010_RS20325 or BTHUR0010_RS11940 | -
GLYLEUHYDROc: Hydrolysis of Glycylleucine | Glycylleucine + H2O <-> Glycine + L-leucine | cytosol | 3.4.11.2 | (BTHUR0010_RS25755 or BTHUR0010_RS00630 or BTHUR0010_RS07545) or BTHUR0010_RS23950 or BTHUR0010_RS20325 or BTHUR0010_RS11940 | -
GLYPHEHYc: Hydrolysis of Glycylphenylalanine | Glycylphenylalanine + H2O <-> Glycine + L-phenylalanine | cytosol | 3.4.11.2 | (BTHUR0010_RS00630 or BTHUR0010_RS07545 or BTHUR0010_RS25755) or BTHUR0010_RS23950 or BTHUR0010_RS20325 or BTHUR0010_RS11940 | -
GLYPROPRO1c: Hydrolysis of Prolylglycine | Glycylproline + H2O <-> Glycine + L-proline | cytosol | 3.4.13.18 | (BTHUR0010_RS07545 or BTHUR0010_RS00630 or BTHUR0010_RS25755) or BTHUR0010_RS23950 or BTHUR0010_RS20325 or BTHUR0010_RS11940 | -
GLYTYR1c: Hydrolysis of Glycyl-L-tyrosine | Glycyl-L-tyrosine + H2O <-> Glycine + L-tyrosine | cytosol | 3.4.11.23 | (BTHUR0010_RS25755 or BTHUR0010_RS07545 or BTHUR0010_RS00630) or BTHUR0010_RS23950 or BTHUR0010_RS20325 or BTHUR0010_RS11940 | -
AMPTASEGC: Gly-Cys aminopeptidase | Gly-Cys + H2O -> L-cysteine + Glycine | cytosol | - | (BTHUR0010_RS25755 or BTHUR0010_RS07545 or BTHUR0010_RS00630) or BTHUR0010_RS23950 or BTHUR0010_RS20325 or BTHUR0010_RS11940 | -

Genes: BTHUR0010_RS25755, BTHUR0010_RS00630, BTHUR0010_RS07545, BTHUR0010_RS23950, BTHUR0010_RS20325, BTHUR0010_RS11940